Fructose and mannose metabolism in Listeria monocytogenes serotype 1/2a str. 10-0933
Subsystem of 1196169.3 (emmamglass/PATHGENN), a genome-scale metabolic model of Listeria monocytogenes serotype 1/2a str. 10-0933. It holds 17 reactions and 65 genes.
The model file names no subsystems; reactions are grouped by the subsystem or pathway that their identifiers have in BiGG, VMH, KEGG or MetaCyc, so a group may be only a fragment of its pathway.
The model names genes by KEGG entries, such as lmo:lmo0098. These are probably homologs, not this organism's own genes.

1. Protein-N(pai)-phosphohistidine:sugar N(pai)-phosphotransferase, EC 2.7.1.69
   beta-D-Mannose + Protein N-pros-phosphohistidine ⇌ D-mannose-6-phosphate + Protein histidine  (cytosol)
   Genes: lmo:lmo0098 or lmn:LM5578_2199 or lmo:lmo0097 or lmo:lmo0023 or lmo:lmo0782 or lmo:lmo0096 or stea:C0679_01790 or lzh:D1B17_12095 or lmn:LM5578_2998 or lje:BUE77_05605 or brb:EH207_09350 or lmn:LM5578_3001 or bcir:C2I06_15495 or lmo:lmo0784 or bcl:ABC4073 or lmo:lmo0781

2. D-Mannose 6-phosphate 1,6-phosphomutase, EC 5.4.2.8
   D-Mannose1-phosphate ⇌ D-mannose-6-phosphate  (cytosol)
   Genes: lmos:LMOSLCC7179_0842 or lmf:LMOf2365_1901

3. D-mannose-6-phosphate aldose-ketose-isomerase, EC 5.3.1.8
   D-mannose-6-phosphate ⇌ 6-O-phosphonato-beta-D-fructofuranose  (cytosol)
   Genes: obt:OPIT5_14900 or lmt:LMRG_01264

4. ATP:D-fructose 6-phosphotransferase, EC 2.7.1.1, 2.7.1.4
   ATP + D-Fructose ⇌ ADP + H+ + 6-O-phosphonato-beta-D-fructofuranose  (cytosol)
   Genes: lmt:LMRG_02784

5. Protein-N(pai)-phosphohistidine:sugar N(pai)-phosphotransferase, EC 2.7.1.69
   D-Fructose + Protein N-pros-phosphohistidine ⇌ D-fructose-1-phosphate + Protein histidine  (cytosol)
   Genes: lmn:LM5578_0459 or lmn:LM5578_0392 or lmn:LM5578_0432 or lmo:lmo0358 or lmn:LM5578_2338 or lmoe:BN418_0730 or gwc:GWCH70_3394 or lmt:LMRG_01508 or tit:Thit_2024 or lmo:lmo0427 or lmo:lmo0399 or lmn:LM5578_0461 or lmo:lmo2136 or lmo:lmo0400 or lmt:LMRG_01963 or lmn:LM5578_2340

6. D-Fructose 1-phosphate D-glyceraldehyde-3-phosphate-lyase, EC 4.1.2.13
   D-fructose-1-phosphate ⇌ D-Glyceraldehyde + Glycerone-phosphate  (cytosol)
   Genes: lmo:lmo2133 or lmn:LM5578_0394 or lmo:lmo2134

7. L-Fuculose-1-Phosphate Lactaldehyde-Lyase, EC 4.1.2.17
   L-Fuculose1-phosphate ⇌ Glycerone-phosphate + L-Lactaldehyde  (cytosol)
   Genes: lmn:LM5578_2296

8. L-Rhamnulose-1-phosphate lactaldehyde-lyase, EC 4.1.2.19
   L-Rhamnulose 1-phosphate ⇌ Glycerone-phosphate + L-Lactaldehyde  (cytosol)
   Genes: lmn:LM5578_0011

9. Fructose-1-Phosphate Kinase, EC 2.7.1.56
   ATP + D-fructose-1-phosphate ⇌ ADP + H+ + D-fructose-1,6-bisphosphate  (cytosol)
   Genes: lmo:lmo2095 or lmoe:BN418_2761

10. Protein-N(pai)-phosphohistidine:sugar N(pai)-phosphotransferase, EC 2.7.1.69
   D-Mannitol + Protein N-pros-phosphohistidine ⇌ 1-O-phosphonato-D-mannitol + Protein histidine  (cytosol)
   Genes: dat:HRM2_08670 or lmo:lmo2799 or lmo:lmo2797

11. Protein-N(pai)-phosphohistidine:sugar N(pai)-phosphotransferase, EC 2.7.1.69
   Sorbitol + Protein N-pros-phosphohistidine ⇌ D-mannitol-1-phosphate + Protein histidine  (cytosol)
   Genes: lmo:lmo0543 or lmo:lmo0542 or lmo:lmo0544

12. beta-D-Fructan fructohydrolase, EC 3.2.1.80
   Levan + H2O ⇌ D-Fructose  (cytosol)
   Genes: lca:LSEI_0564 or lpi:LBPG_02559 or cpat:CLPA_c07400 or lmal:LM596_10215

13. D-Glucitol:NAD+ 2-oxidoreductase, EC 1.1.1.124, 1.1.1.138, 1.1.1.14
   NAD + Sorbitol ⇌ NADH + H+ + D-Fructose  (cytosol)
   Genes: lmo:lmo0506 or lmt:LMRG_02209 or lmo:lmo2663

14. D-Allose-6-Phosphate Aldose-Ketose-Isomerase, EC 5.3.1.-
   D-Allose 6-phosphate ⇌ Allulose 6-phosphate  (cytosol)
   Genes: lmo:lmo0345 or lmo:lmo2662 or lmoz:LM1816_02397 or lmn:LM5578_0816 or lmo:lmo0498

15. Mannose-1-Phosphate Guanylyltransferase, EC 2.7.7.13
   GTP + D-Mannose1-phosphate → GDP-mannose + PPi  (cytosol)
   Genes: ful:C4N20_04100

16. L-Rhamnose ketol-isomerase, EC 5.3.1.14
   alpha-L-Rhamnose ⇌ L-Rhamnulose  (cytosol)
   Genes: lmo:lmo2848

17. ATP:L-rhamnulose 1-phosphotransferase, EC 2.7.1.5
   L-Rhamnulose + ATP ⇌ L-Rhamnulose 1-phosphate + ADP + H+  (cytosol)
   Genes: lmoq:LM6179_0269

Genes: lmo:lmo0098, lmn:LM5578_2199, lmo:lmo0097, lmo:lmo0023, lmo:lmo0782, lmo:lmo0096, stea:C0679_01790, lzh:D1B17_12095, lmn:LM5578_2998, lje:BUE77_05605, brb:EH207_09350, lmn:LM5578_3001, bcir:C2I06_15495, lmo:lmo0784, bcl:ABC4073, lmo:lmo0781, lmn:LM5578_0459, lmn:LM5578_0392, lmn:LM5578_0432, lmo:lmo0358, lmn:LM5578_2338, lmoe:BN418_0730, gwc:GWCH70_3394, lmt:LMRG_01508, tit:Thit_2024, lmo:lmo0427, lmo:lmo0399, lmn:LM5578_0461, lmo:lmo2136, lmo:lmo0400, lmt:LMRG_01963, lmn:LM5578_2340, lmn:LM5578_2296, lca:LSEI_0564, lpi:LBPG_02559, cpat:CLPA_c07400, lmal:LM596_10215, dat:HRM2_08670, lmo:lmo2799, lmo:lmo2797, lmo:lmo2133, lmn:LM5578_0394, lmo:lmo2134, lmoq:LM6179_0269, lmo:lmo2095, lmoe:BN418_2761, lmt:LMRG_02784, lmo:lmo0345, lmo:lmo2662, lmoz:LM1816_02397, lmn:LM5578_0816, lmo:lmo0498, lmo:lmo0543, lmo:lmo0542, lmo:lmo0544, ful:C4N20_04100, lmo:lmo2848, lmo:lmo0506, lmt:LMRG_02209, lmo:lmo2663, lmn:LM5578_0011, lmos:LMOSLCC7179_0842, lmf:LMOf2365_1901, obt:OPIT5_14900, lmt:LMRG_01264